One subsystem of Cacetobut_824Reg_sucr (ErlonMendes/Engenharia-Quimica-MATLAB), a genome-scale metabolic model of Clostridium acetobutylicum ATCC 824: 5 reactions and 6 genes.

reaction | equation | compartment | EC | gene rule | PMID
thiamine diphosphokinase | ATP + Thiamin -> H+ + Thiamine diphosphate + AMP | cytosol | 2.7.6.2 | CAC1731 | -
guanine deaminase | H+ + H2O + Guanine -> Ammonium + Xanthine | cytosol | 3.5.4.3 | CAC0282 | -
uridine kinase (ATP:Uridine) | ATP + Uridine -> ADP + H+ + UMP | cytosol | 2.7.1.213, 2.7.1.48 | CAC0672 | -
isochorismatase | H2O + Isochorismate -> Pyruvate + 2,3-Dihydro-2,3-dihydroxybenzoate | cytosol | 3.3.2.1 | CAP0030 or CAC3465 | -
tetrahydrodipicolinate succinylase | H2O + 2,3,4,5-Tetrahydrodipicolinate + Succinyl-CoA -> CoA + N-Succinyl-2-L-amino-6-oxoheptanedioate | cytosol | 2.3.1.117 | CAC2381 | -

Subsystem: General